HepG2_ecModel_batch (SysBioChalmers/EnzymeConstrained_humanModels): Reactions with no subsystem (part 6 of 10)
Organism: an organism or community that the file does not name
3167 reactions.

1494. (arm) (arm_HMR_3110)
   3-oxodocosanoyl-CoA + CoA => pmet_HMR_3110  (mitochondria)

1495. (arm) (arm_HMR_3111)
   eicosanoyl-CoA + FAD => pmet_HMR_3111  (mitochondria)

1496. (arm) (arm_HMR_3112)
   (2E)-eicosenoyl-CoA + H2O => pmet_HMR_3112  (mitochondria)

1497. (arm) (arm_HMR_3113)
   3-hydroxyeicosanoyl-CoA + NAD+ => pmet_HMR_3113  (mitochondria)

1498. (arm) (arm_HMR_3114)
   3-oxoeicosanoyl-CoA + CoA => pmet_HMR_3114  (mitochondria)

1499. (arm) (arm_HMR_3115)
   FAD + stearoyl-CoA => pmet_HMR_3115  (mitochondria)

1500. (arm) (arm_HMR_3116)
   (2E)-octadecenoyl-CoA + H2O => pmet_HMR_3116  (mitochondria)

1501. (arm) (arm_HMR_3117)
   3-hydroxyoctadecanoyl-CoA + NAD+ => pmet_HMR_3117  (mitochondria)

1502. (arm) (arm_HMR_3118)
   3-oxooctadecanoyl-CoA + CoA => pmet_HMR_3118  (mitochondria)

1503. (arm) (arm_HMR_3121)
   FAD + palmitoyl-CoA => pmet_HMR_3121  (mitochondria)

1504. (arm) (arm_HMR_3122)
   (2E)-hexadecenoyl-CoA + H2O => pmet_HMR_3122  (mitochondria)

1505. (arm) (arm_HMR_3123)
   (S)-3-hydroxyhexadecanoyl-CoA + NAD+ => pmet_HMR_3123  (mitochondria)

1506. (arm) (arm_HMR_3125)
   3-oxopalmitoyl-CoA + CoA => pmet_HMR_3125  (mitochondria)

1507. (arm) (arm_HMR_3128)
   FAD + myristoyl-CoA => pmet_HMR_3128  (mitochondria)

1508. (arm) (arm_HMR_3129)
   (2E)-tetradecenoyl-CoA + H2O => pmet_HMR_3129  (mitochondria)

1509. (arm) (arm_HMR_3130)
   (S)-3-hydroxytetradecanoyl-CoA + NAD+ => pmet_HMR_3130  (mitochondria)

1510. (arm) (arm_HMR_3132)
   3-oxotetradecanoyl-CoA + CoA => pmet_HMR_3132  (mitochondria)

1511. (arm) (arm_HMR_3135)
   FAD + lauroyl-CoA => pmet_HMR_3135  (mitochondria)

1512. (arm) (arm_HMR_3136)
   (2E)-dodecenoyl-CoA + H2O => pmet_HMR_3136  (mitochondria)

1513. (arm) (arm_HMR_3137)
   (S)-3-hydroxydodecanoyl-CoA + NAD+ => pmet_HMR_3137  (mitochondria)

1514. (arm) (arm_HMR_3139)
   3-oxododecanoyl-CoA + CoA => pmet_HMR_3139  (mitochondria)

1515. (arm) (arm_HMR_3142)
   decanoyl-CoA + FAD => pmet_HMR_3142  (mitochondria)

1516. (arm) (arm_HMR_3143)
   (2E)-decenoyl-CoA + H2O => pmet_HMR_3143  (mitochondria)

1517. (arm) (arm_HMR_3144)
   (S)-hydroxydecanoyl-CoA + NAD+ => pmet_HMR_3144  (mitochondria)

1518. (arm) (arm_HMR_3146)
   3-oxodecanoyl-CoA + CoA => pmet_HMR_3146  (mitochondria)

1519. (arm) (arm_HMR_3149)
   FAD + octanoyl-CoA => pmet_HMR_3149  (mitochondria)

1520. (arm) (arm_HMR_3150)
   (2E)-octenoyl-CoA + H2O => pmet_HMR_3150  (mitochondria)

1521. (arm) (arm_HMR_3151)
   (S)-hydroxyoctanoyl-CoA + NAD+ => pmet_HMR_3151  (mitochondria)

1522. (arm) (arm_HMR_3153)
   3-oxooctanoyl-CoA + CoA => pmet_HMR_3153  (mitochondria)

1523. (arm) (arm_HMR_3157)
   (2E)-hexenoyl-CoA + H2O => pmet_HMR_3157  (mitochondria)

1524. (arm) (arm_HMR_3158)
   (S)-hydroxyhexanoyl-CoA + NAD+ => pmet_HMR_3158  (mitochondria)

1525. (arm) (arm_HMR_3160)
   3-oxohexanoyl-CoA + CoA => pmet_HMR_3160  (mitochondria)

1526. (arm) (arm_HMR_3398)
   (9E)-tetradecenoyl-CoA + 6 CoA + 5 FAD + 6 H2O + 6 NAD+ => pmet_HMR_3398  (mitochondria)

1527. (arm) (arm_HMR_3406)
   (13Z)-octadecenoyl-CoA + 8 CoA + 7 FAD + 8 H2O + 8 NAD+ => pmet_HMR_3406  (mitochondria)

1528. (arm) (arm_HMR_3407)
   (9E)-octadecenoyl-CoA + 8 CoA + 7 FAD + 8 H2O + 8 NAD+ => pmet_HMR_3407  (mitochondria)

1529. (arm) (arm_HMR_3408)
   (7Z)-octadecenoyl-CoA + 8 CoA + 7 FAD + 8 H2O + 8 NAD+ => pmet_HMR_3408  (mitochondria)

1530. (arm) (arm_HMR_3409)
   (6Z,9Z)-octadecadienoyl-CoA + 8 CoA + 6 FAD + 8 H2O + 8 NAD+ => pmet_HMR_3409  (mitochondria)

1531. (arm) (arm_HMR_3411)
   9-eicosenoyl-CoA + 9 CoA + 8 FAD + 9 H2O + 9 NAD+ => pmet_HMR_3411  (mitochondria)

1532. (arm) (arm_HMR_3413)
   (8Z,11Z)-eicosadienoyl-CoA + 9 CoA + 7 FAD + 9 H2O + 9 NAD+ => pmet_HMR_3413  (mitochondria)

1533. (arm) (arm_HMR_3414)
   (5Z,8Z,11Z)-eicosatrienoyl-CoA + 9 CoA + 6 FAD + 9 H2O + 9 NAD+ => pmet_HMR_3414  (mitochondria)

1534. (arm) (arm_HMR_3416)
   (11Z)-docosenoyl-CoA + 10 CoA + 9 FAD + 10 H2O + 10 NAD+ => pmet_HMR_3416  (mitochondria)

1535. (arm) (arm_HMR_3421)
   (7Z,10Z,13Z,16Z)-docosatetraenoyl-CoA + 10 CoA + 6 FAD + 10 H2O + 10 NAD+ => pmet_HMR_3421  (mitochondria)

1536. (arm) (arm_HMR_3422)
   (4Z,7Z,10Z,13Z,16Z)-docosapentaenoyl-CoA + 10 CoA + 5 FAD + 10 H2O + 10 NAD+ => pmet_HMR_3422  (mitochondria)

1537. (arm) (arm_HMR_3423)
   (11Z,14Z)-eicosadienoyl-CoA + 9 CoA + 7 FAD + 9 H2O + 9 NAD+ => pmet_HMR_3423  (mitochondria)

1538. (arm) (arm_HMR_3424)
   (13Z,16Z)-docosadienoyl-CoA + 10 CoA + 8 FAD + 10 H2O + 10 NAD+ => pmet_HMR_3424  (mitochondria)

1539. (arm) (arm_HMR_3425)
   10,13,16-docosatrienoyl-CoA + 10 CoA + 7 FAD + 10 H2O + 10 NAD+ => pmet_HMR_3425  (mitochondria)

1540. (arm) (arm_HMR_3426)
   8 CoA + 5 FAD + 8 H2O + linolenoyl-CoA + 8 NAD+ => pmet_HMR_3426  (mitochondria)

1541. (arm) (arm_HMR_9719)
   (6Z,9Z,12Z,15Z)-octadecatetraenoyl-CoA + 8 CoA + 4 FAD + 8 H2O + 8 NAD+ => pmet_HMR_9719  (mitochondria)

1542. (arm) (arm_HMR_3427)
   (8Z,11Z,14Z,17Z)-eicosatetraenoyl-CoA + 9 CoA + 5 FAD + 9 H2O + 9 NAD+ => pmet_HMR_3427  (mitochondria)

1543. (arm) (arm_HMR_3428)
   (5Z,8Z,11Z,14Z,17Z)-eicosapentaenoyl-CoA + 9 CoA + 4 FAD + 9 H2O + 9 NAD+ => pmet_HMR_3428  (mitochondria)

1544. (arm) (arm_HMR_3429)
   (7Z,10Z,13Z,16Z,19Z)-docosapentaenoyl-CoA + 10 CoA + 5 FAD + 10 H2O + 10 NAD+ => pmet_HMR_3429  (mitochondria)

1545. (arm) (arm_HMR_3430)
   (4Z,7Z,10Z,13Z,16Z,19Z)-docosahexaenoyl-CoA + 10 CoA + 4 FAD + 10 H2O + 10 NAD+ => pmet_HMR_3430  (mitochondria)

1546. (arm) (arm_HMR_3431)
   (11Z,14Z,17Z)-eicosatrienoyl-CoA + 9 CoA + 6 FAD + 9 H2O + 9 NAD+ => pmet_HMR_3431  (mitochondria)

1547. (arm) (arm_HMR_3432)
   13,16,19-docosatrienoyl-CoA + 10 CoA + 7 FAD + 10 H2O + 10 NAD+ => pmet_HMR_3432  (mitochondria)

1548. (arm) (arm_HMR_3433)
   10,13,16,19-docosatetraenoyl-CoA + 10 CoA + 6 FAD + 10 H2O + 10 NAD+ => pmet_HMR_3433  (mitochondria)

1549. (arm) (arm_HMR_3170)
   FAD + heneicosanoyl-CoA => pmet_HMR_3170  (mitochondria)

1550. (arm) (arm_HMR_3171)
   (2E)-heneicosenoyl-CoA + H2O => pmet_HMR_3171  (mitochondria)

1551. (arm) (arm_HMR_3172)
   3-hydroxyheneicosanoyl-CoA + NAD+ => pmet_HMR_3172  (mitochondria)

1552. (arm) (arm_HMR_3173)
   3-oxoheneicosanoyl-CoA + CoA => pmet_HMR_3173  (mitochondria)

1553. (arm) (arm_HMR_3174)
   FAD + nonadecanoyl-CoA => pmet_HMR_3174  (mitochondria)

1554. (arm) (arm_HMR_3175)
   (2E)-nonadecenoyl-CoA + H2O => pmet_HMR_3175  (mitochondria)

1555. (arm) (arm_HMR_3176)
   3-hydroxynonadecanoyl-CoA + NAD+ => pmet_HMR_3176  (mitochondria)

1556. (arm) (arm_HMR_3177)
   3-oxononadecanoyl-CoA + CoA => pmet_HMR_3177  (mitochondria)

1557. (arm) (arm_HMR_3178)
   FAD + heptadecanoyl-CoA => pmet_HMR_3178  (mitochondria)

1558. (arm) (arm_HMR_3179)
   (2E)-heptadecenoyl-CoA + H2O => pmet_HMR_3179  (mitochondria)

1559. (arm) (arm_HMR_3180)
   3-hydroxyheptadecanoyl-CoA + NAD+ => pmet_HMR_3180  (mitochondria)

1560. (arm) (arm_HMR_3181)
   3-oxoheptadecanoyl-CoA + CoA => pmet_HMR_3181  (mitochondria)

1561. (arm) (arm_HMR_3182)
   FAD + pentadecanoyl-CoA => pmet_HMR_3182  (mitochondria)

1562. (arm) (arm_HMR_3183)
   (2E)-pentadecenoyl-CoA + H2O => pmet_HMR_3183  (mitochondria)

1563. (arm) (arm_HMR_3184)
   3-hydroxypentadecanoyl-CoA + NAD+ => pmet_HMR_3184  (mitochondria)

1564. (arm) (arm_HMR_3185)
   3-oxopentadecanoyl-CoA + CoA => pmet_HMR_3185  (mitochondria)

1565. (arm) (arm_HMR_3186)
   FAD + tridecanoyl-CoA => pmet_HMR_3186  (mitochondria)

1566. (arm) (arm_HMR_3187)
   (2E)-tridecenoyl-CoA + H2O => pmet_HMR_3187  (mitochondria)

1567. (arm) (arm_HMR_3188)
   3-hydroxytridecanoyl-CoA + NAD+ => pmet_HMR_3188  (mitochondria)

1568. (arm) (arm_HMR_3189)
   3-oxotridecanoyl-CoA + CoA => pmet_HMR_3189  (mitochondria)

1569. (arm) (arm_HMR_3190)
   FAD + undecanoyl-CoA => pmet_HMR_3190  (mitochondria)

1570. (arm) (arm_HMR_3191)
   (2E)-undecenoyl-CoA + H2O => pmet_HMR_3191  (mitochondria)

1571. (arm) (arm_HMR_3192)
   3-hydroxyundecanoyl-CoA + NAD+ => pmet_HMR_3192  (mitochondria)

1572. (arm) (arm_HMR_3193)
   3-oxoundecanoyl-CoA + CoA => pmet_HMR_3193  (mitochondria)

1573. (arm) (arm_HMR_3194)
   FAD + nonanoyl-CoA => pmet_HMR_3194  (mitochondria)

1574. (arm) (arm_HMR_3195)
   (2E)-nonenoyl-CoA + H2O => pmet_HMR_3195  (mitochondria)

1575. (arm) (arm_HMR_3196)
   3-hydroxynonanoyl-CoA + NAD+ => pmet_HMR_3196  (mitochondria)

1576. (arm) (arm_HMR_3197)
   3-oxononanoyl-CoA + CoA => pmet_HMR_3197  (mitochondria)

1577. (arm) (arm_HMR_3198)
   FAD + heptanoyl-CoA => pmet_HMR_3198  (mitochondria)

1578. (arm) (arm_HMR_3199)
   (2E)-heptenoyl-CoA + H2O => pmet_HMR_3199  (mitochondria)

1579. (arm) (arm_HMR_3200)
   3-hydroxyheptanoyl-CoA + NAD+ => pmet_HMR_3200  (mitochondria)

1580. (arm) (arm_HMR_3201)
   3-oxoheptanoyl-CoA + CoA => pmet_HMR_3201  (mitochondria)

1581. (arm) (arm_HMR_3203)
   (2E)-pentenoyl-CoA + H2O => pmet_HMR_3203  (mitochondria)

1582. (arm) (arm_HMR_3204)
   3-hydroxypentanoyl-CoA + NAD+ => pmet_HMR_3204  (mitochondria)

1583. (arm) (arm_HMR_3205)
   3-oxopentanoyl-CoA + CoA => pmet_HMR_3205  (mitochondria)

1584. (arm) (arm_HMR_3240)
   (13Z)-eicosenoyl-CoA + FAD => pmet_HMR_3240  (mitochondria)

1585. (arm) (arm_HMR_3241)
   H2O + trans,cis-2,13-eicosadienoyl-CoA => pmet_HMR_3241  (mitochondria)

1586. (arm) (arm_HMR_3242)
   3(S)-hydroxy-13-cis-eicosenoyl-CoA + NAD+ => pmet_HMR_3242  (mitochondria)

1587. (arm) (arm_HMR_3243)
   3-oxo-13-cis-eicosenoyl-CoA + CoA => pmet_HMR_3243  (mitochondria)

1588. (arm) (arm_HMR_3244)
   cis-vaccenoyl-CoA + FAD => pmet_HMR_3244  (mitochondria)

1589. (arm) (arm_HMR_3245)
   H2O + trans,cis-octadeca-2,11-dienoyl-CoA => pmet_HMR_3245  (mitochondria)

1590. (arm) (arm_HMR_3246)
   (S)-3-hydroxy-11-cis-octadecenoyl-CoA + NAD+ => pmet_HMR_3246  (mitochondria)

1591. (arm) (arm_HMR_3247)
   3-oxo-11-cis-octadecenoyl-CoA + CoA => pmet_HMR_3247  (mitochondria)

1592. (arm) (arm_HMR_3250)
   FAD + palmitoleoyl-CoA => pmet_HMR_3250  (mitochondria)

1593. (arm) (arm_HMR_3252)
   H2O + trans,cis-hexadeca-2,9-dienoyl-CoA => pmet_HMR_3252  (mitochondria)

1594. (arm) (arm_HMR_3254)
   (S)-3-hydroxypalmitoleoyl-CoA + NAD+ => pmet_HMR_3254  (mitochondria)

1595. (arm) (arm_HMR_3256)
   3-oxopalmitoleoyl-CoA + CoA => pmet_HMR_3256  (mitochondria)

1596. (arm) (arm_HMR_3258)
   (7Z)-tetradecenoyl-CoA + FAD => pmet_HMR_3258  (mitochondria)

1597. (arm) (arm_HMR_3260)
   H2O + trans,cis-myristo-2,7-dienoyl-CoA => pmet_HMR_3260  (mitochondria)

1598. (arm) (arm_HMR_3262)
   cis-(3S)-hydroxytetradec-7-enoyl-CoA + NAD+ => pmet_HMR_3262  (mitochondria)

1599. (arm) (arm_HMR_3264)
   3-oxomyrist-7-enoyl-CoA + CoA => pmet_HMR_3264  (mitochondria)

1600. (arm) (arm_HMR_3272)
   (2E)-dodecenoyl-CoA => pmet_HMR_3272  (mitochondria)

1601. (arm) (arm_HMR_3356)
   (13Z)-eicosenoyl-CoA + O2 => pmet_HMR_3356  (peroxisome)

1602. (arm) (arm_HMR_3358)
   3(S)-hydroxy-13-cis-eicosenoyl-CoA + NAD+ => pmet_HMR_3358  (peroxisome)

1603. (arm) (arm_HMR_3359)
   3-oxo-13-cis-eicosenoyl-CoA + CoA => pmet_HMR_3359  (peroxisome)

1604. (arm) (arm_HMR_3360)
   cis-vaccenoyl-CoA + O2 => pmet_HMR_3360  (peroxisome)

1605. (arm) (arm_HMR_3362)
   (S)-3-hydroxy-11-cis-octadecenoyl-CoA + NAD+ => pmet_HMR_3362  (peroxisome)

1606. (arm) (arm_HMR_3363)
   3-oxo-11-cis-octadecenoyl-CoA + CoA => pmet_HMR_3363  (peroxisome)

1607. (arm) (arm_HMR_3218)
   (13Z)-docosenoyl-CoA + FAD => pmet_HMR_3218  (mitochondria)

1608. (arm) (arm_HMR_3219)
   H2O + trans,cis-2,13-docosadienoyl-CoA => pmet_HMR_3219  (mitochondria)

1609. (arm) (arm_HMR_3220)
   3(S)-hydroxy-13-cis-docosenoyl-CoA + NAD+ => pmet_HMR_3220  (mitochondria)

1610. (arm) (arm_HMR_3221)
   3-oxo-13cis-docosenoyl-CoA + CoA => pmet_HMR_3221  (mitochondria)

1611. (arm) (arm_HMR_3222)
   (11Z)-eicosenoyl-CoA + FAD => pmet_HMR_3222  (mitochondria)

1612. (arm) (arm_HMR_3223)
   H2O + trans,cis-2,11-eicosadienoyl-CoA => pmet_HMR_3223  (mitochondria)

1613. (arm) (arm_HMR_3224)
   3(S)-hydroxy-11-cis-eicosenoyl-CoA + NAD+ => pmet_HMR_3224  (mitochondria)

1614. (arm) (arm_HMR_3225)
   3-oxo-11-cis-eicosenoyl-CoA + CoA => pmet_HMR_3225  (mitochondria)

1615. (arm) (arm_HMR_3226)
   FAD + oleoyl-CoA => pmet_HMR_3226  (mitochondria)

1616. (arm) (arm_HMR_3227)
   H2O + trans,cis-octadeca-2,9-dienoyl-CoA => pmet_HMR_3227  (mitochondria)

1617. (arm) (arm_HMR_3228)
   (S)-3-hydroxyoleyleoyl-CoA + NAD+ => pmet_HMR_3228  (mitochondria)

1618. (arm) (arm_HMR_3229)
   3-oxooleoyl-CoA + CoA => pmet_HMR_3229  (mitochondria)

1619. (arm) (arm_HMR_3230)
   7-hexadecenoyl-CoA + FAD => pmet_HMR_3230  (mitochondria)

1620. (arm) (arm_HMR_3231)
   H2O + trans,cis-hexadeca-2,7-dienoyl-CoA => pmet_HMR_3231  (mitochondria)

1621. (arm) (arm_HMR_3232)
   (S)-3-hydroxy-7-hexadecenoyl-CoA + NAD+ => pmet_HMR_3232  (mitochondria)

1622. (arm) (arm_HMR_3233)
   3-oxo-7-hexadecenoyl-CoA + CoA => pmet_HMR_3233  (mitochondria)

1623. (arm) (arm_HMR_3234)
   5-tetradecenoyl-CoA + FAD => pmet_HMR_3234  (mitochondria)

1624. (arm) (arm_HMR_3235)
   H2O + trans,cis-myristo-2,5-dienoyl-CoA => pmet_HMR_3235  (mitochondria)

1625. (arm) (arm_HMR_3236)
   cis-(3S)-hydroxytetradec-5-enoyl-CoA + NAD+ => pmet_HMR_3236  (mitochondria)

1626. (arm) (arm_HMR_3237)
   3-oxomyrist-5-enoyl-CoA + CoA => pmet_HMR_3237  (mitochondria)

1627. (arm) (arm_HMR_3239)
   (2E)-dodecenoyl-CoA => pmet_HMR_3239  (mitochondria)

1628. (arm) (arm_HMR_3275)
   FAD + linoleoyl-CoA => pmet_HMR_3275  (mitochondria)

1629. (arm) (arm_HMR_3277)
   H2O + trans,cis,cis-2,9,12-octadecatrienoyl-CoA => pmet_HMR_3277  (mitochondria)

1630. (arm) (arm_HMR_3278)
   (3S)-3-hydroxylinoleoyl-CoA + NAD+ => pmet_HMR_3278  (mitochondria)

1631. (arm) (arm_HMR_3279)
   3-oxolinoleoyl-CoA + CoA => pmet_HMR_3279  (mitochondria)

1632. (arm) (arm_HMR_3280)
   cis,cis-palmito-7,10-dienoyl-CoA + FAD => pmet_HMR_3280  (mitochondria)

1633. (arm) (arm_HMR_3281)
   H2O + trans,cis,cis-2,7,10-hexadecatrienoyl-CoA => pmet_HMR_3281  (mitochondria)

1634. (arm) (arm_HMR_3282)
   (3S)-3-hydroxy-cis,cis-palmito-7,10-dienoyl-CoA + NAD+ => pmet_HMR_3282  (mitochondria)

1635. (arm) (arm_HMR_3283)
   3-oxo-cis,cis-7,10-hexadecadienoyl-CoA + CoA => pmet_HMR_3283  (mitochondria)

1636. (arm) (arm_HMR_3284)
   cis,cis-myristo-5,8-dienoyl-CoA + FAD => pmet_HMR_3284  (mitochondria)

1637. (arm) (arm_HMR_3285)
   H2O + trans-2-cis,cis-5,8-tetradecatrienoyl-CoA => pmet_HMR_3285  (mitochondria)

1638. (arm) (arm_HMR_3286)
   3(S)-hydroxy-(5Z,8Z)-tetradecadienoyl-CoA + NAD+ => pmet_HMR_3286  (mitochondria)

1639. (arm) (arm_HMR_3287)
   3-oxo-cis,cis-5,8-tetradecadienoyl-CoA + CoA => pmet_HMR_3287  (mitochondria)

1640. (arm) (arm_HMR_3288)
   cis,cis-3,6-dodecadienoyl-CoA + FAD => pmet_HMR_3288  (mitochondria)

1641. (arm) (arm_HMR_3290)
   H2O + trans,cis-lauro-2,6-dienoyl-CoA => pmet_HMR_3290  (mitochondria)

1642. (arm) (arm_HMR_3292)
   (3S)-3-hydroxydodec-cis-6-enoyl-CoA + NAD+ => pmet_HMR_3292  (mitochondria)

1643. (arm) (arm_HMR_3293)
   3-oxolaur-6-cis-enoyl-CoA + CoA => pmet_HMR_3293  (mitochondria)

1644. (arm) (arm_HMR_3294)
   4-cis-decenoyl-CoA + FAD => pmet_HMR_3294  (mitochondria)

1645. (arm) (arm_HMR_3296)
   2-trans-4-cis-decadienoyl-CoA + NAD+ => pmet_HMR_3296  (mitochondria)

1646. (arm) (arm_HMR_3298)
   (2E)-decenoyl-CoA => pmet_HMR_3298  (mitochondria)

1647. (arm) (arm_HMR_1174)
   3-oxo-10(R)-hydroxy-octadeca-(6E,8E,12Z)-trienoate + CoA => pmet_HMR_1174  (mitochondria)

1648. (arm) (arm_HMR_1175)
   8(R)-hydroxy-hexadeca-(4E,6E,10Z)-trienoate + O2 => pmet_HMR_1175  (mitochondria)

1649. (arm) (arm_HMR_1176)
   8(R)-hydroxy-hexadeca-(2E,4E,6E,10Z)-tetraenoate + H+ + NADPH => pmet_HMR_1176  (mitochondria)

1650. (arm) (arm_HMR_1177)
   8(R)-hydroxy-hexadeca-(2E,6E,10Z)-trienoate + H2O => pmet_HMR_1177  (mitochondria)

1651. (arm) (arm_HMR_1178)
   3(S),8(R)-dihydroxy-(6E,10Z)-hexadecadienoate + NAD+ => pmet_HMR_1178  (mitochondria)

1652. (arm) (arm_HMR_1179)
   3-oxo-8(R)-hydroxy-hexadeca-(6E,10Z)-dienoate + CoA => pmet_HMR_1179  (mitochondria)

1653. (arm) (arm_HMR_1180)
   6(R)-hydroxy-tetradeca-(4E,8Z)-dienoate + O2 => pmet_HMR_1180  (mitochondria)

1654. (arm) (arm_HMR_1181)
   6(R)-hydroxy-tetradeca-(2E,4E,8Z)-trienoate + H+ + NADPH => pmet_HMR_1181  (mitochondria)

1655. (arm) (arm_HMR_1182)
   6(R)-hydroxy-tetradeca-(2E,8Z)-dienoate + H2O => pmet_HMR_1182  (mitochondria)

1656. (arm) (arm_HMR_1183)
   3(S),6(R)-dihydroxy-tetradec-(8Z)-enoate + NAD+ => pmet_HMR_1183  (mitochondria)

1657. (arm) (arm_HMR_1184)
   3-oxo-6(R)-hydroxy-tetradec-8-cis-enoate + CoA => pmet_HMR_1184  (mitochondria)

1658. (arm) (arm_HMR_1216)
   3-oxo-10(S)-hydroxy-octadeca-(6E,8E,12Z)-trienoate + CoA => pmet_HMR_1216  (mitochondria)

1659. (arm) (arm_HMR_1217)
   8(S)-hydroxy-hexadeca-(4E,6E,10Z)-trienoate + O2 => pmet_HMR_1217  (mitochondria)

1660. (arm) (arm_HMR_1218)
   8(S)-hydroxy-hexadeca-(2E,4E,6E,10Z)-tetraenoate + H+ + NADPH => pmet_HMR_1218  (mitochondria)

1661. (arm) (arm_HMR_1219)
   3(S),8(S)-dihydroxy-(6E,10Z)-hexadecadienoate => pmet_HMR_1219  (mitochondria)

1662. (arm) (arm_HMR_1220)
   3(S),8(S)-dihydroxy-(6E,10Z)-hexadecadienoate + NAD+ => pmet_HMR_1220  (mitochondria)

1663. (arm) (arm_HMR_1221)
   3-oxo-8(S)-hydroxy-hexadeca-(6E,10Z)-dienoate + CoA => pmet_HMR_1221  (mitochondria)

1664. (arm) (arm_HMR_1222)
   6(S)-hydroxy-tetradeca-(2E,4E,8Z)-trienoate + H+ + NADPH => pmet_HMR_1222  (mitochondria)

1665. (arm) (arm_HMR_1223)
   6(S)-hydroxy-tetradeca-(4E,8Z)-dienoate + O2 => pmet_HMR_1223  (mitochondria)

1666. (arm) (arm_HMR_1224)
   6(S)-hydroxy-tetradeca-(2E,8Z)-dienoate + H2O => pmet_HMR_1224  (mitochondria)

1667. (arm) (arm_HMR_1225)
   3(S),6(S)-dihydroxy-tetradec-(8Z)-enoate + NAD+ => pmet_HMR_1225  (mitochondria)

1668. (arm) (arm_HMR_1226)
   3-oxo-6(S)-hydroxy-tetradec-(8Z)-enoate + CoA => pmet_HMR_1226  (mitochondria)

1669. (arm) (arm_HMR_3523)
   4(R),8-dimethyl-trans-2-nonenoyl-CoA + H2O => pmet_HMR_3523  (mitochondria)

1670. (arm) (arm_HMR_3524)
   3(S)-hydroxy-4(R),8-dimethyl-nonanoyl-CoA + NAD+ => pmet_HMR_3524  (mitochondria)

1671. (arm) (arm_HMR_3525)
   3-oxo-4(R),8-dimethyl-nonanoyl-CoA + CoA => pmet_HMR_3525  (mitochondria)

1672. (arm) (arm_HMR_3528)
   2,6-dimethyl-trans-2-heptenoyl-CoA + H2O => pmet_HMR_3528  (mitochondria)

1673. (arm) (arm_HMR_3529)
   3(S)-hydroxy-2(S),6-dimethyl-heptanoyl-CoA + NAD+ => pmet_HMR_3529  (mitochondria)

1674. (arm) (arm_HMR_3530)
   3-oxo-(2S)-methylisocapryloyl-CoA + CoA => pmet_HMR_3530  (mitochondria)

1675. (arm) (arm_HMR_3532)
   4-methyl-trans-2-pentenoyl-CoA + H2O => pmet_HMR_3532  (mitochondria)

1676. (arm) (arm_HMR_3533)
   3(S)-hydroxy-4-methyl-pentanoyl-CoA + NAD+ => pmet_HMR_3533  (mitochondria)

1677. (arm) (arm_HMR_3534)
   3-oxo-4-methyl-pentanoyl-CoA + CoA => pmet_HMR_3534  (mitochondria)

1678. (arm) (arm_HMR_6901)
   farnesyl-PP + 7 isopentenyl-pPP => pmet_HMR_6901  (cytosol)

1679. (arm) (arm_HMR_7166)
   L-cysteine + farnesyl-PP => pmet_HMR_7166  (cytosol)

1680. (arm) (arm_HMR_1651)
   (24R,25R)3alpha,7alpha,12alpha,24-tetrahydroxy-5beta-cholestanoyl-CoA + NAD+ => pmet_HMR_1651  (mitochondria)

1681. (arm) (arm_HMR_2003)
   3alpha-hydroxy-5alpha-pregnan-20-one + NADP+ => pmet_HMR_2003  (cytosol)

1682. (arm) (arm_HMR_4766)
   bilirubin + 2 UDP-glucuronate => pmet_HMR_4766  (endoplasmic reticulum)

1683. (arm) (arm_HMR_7648)
   estradiol-17beta + UDP-glucuronate => pmet_HMR_7648  (endoplasmic reticulum)

1684. (arm) (arm_HMR_7930)
   NAD+ + pregnenolone => pmet_HMR_7930  (cytosol)

1685. (No1) (HMR_7935No1)
   cholesterol [mitochondria] + H+ [mitochondria] + NADPH [mitochondria] + 2 O2 [mitochondria] + 0.000666134 prot_P05108 [extracellular] => 2 H2O [mitochondria] + isocaproic-aldehyde [mitochondria] + NADP+ [mitochondria] + pregnenolone [mitochondria]

1686. (arm) (arm_HMR_7940)
   4-androstene-3,17-dione + H+ + NADPH + 2 O2 => pmet_HMR_7940  (endoplasmic reticulum)

1687. (arm) (arm_HMR_7941)
   H+ + NADPH + 2 O2 + testosterone => pmet_HMR_7941  (endoplasmic reticulum)

1688. (arm) (arm_HMR_7955)
   4-androstene-3,17-dione + H+ + NADH => pmet_HMR_7955  (endoplasmic reticulum)

1689. (arm) (arm_HMR_7962)
   estrone + UDP-glucuronate => pmet_HMR_7962  (endoplasmic reticulum)

1690. (arm) (arm_HMR_7968)
   estrone + H+ + NADH => pmet_HMR_7968  (endoplasmic reticulum)

1691. (arm) (arm_HMR_7971)
   16alpha-hydroxydehydroepiandrosterone + H+ + NADH => pmet_HMR_7971  (endoplasmic reticulum)

1692. (arm) (arm_HMR_7980)
   etiocholanolone + UDP-glucuronate => pmet_HMR_7980  (endoplasmic reticulum)

1693. (arm) (arm_HMR_7984)
   estriol + UDP-glucuronate => pmet_HMR_7984  (endoplasmic reticulum)

1694. (arm) (arm_HMR_7987)
   5-alpha-dihydrotestosterone + UDP-glucuronate => pmet_HMR_7987  (endoplasmic reticulum)

1695. (arm) (arm_HMR_1973)
   4-androstene-3,17-dione + H+ + NADPH => pmet_HMR_1973  (cytosol)

1696. (arm) (arm_HMR_1974)
   4-androstene-3,17-dione + H+ + NADPH => pmet_HMR_1974  (endoplasmic reticulum)

1697. (arm) (arm_HMR_1976)
   H+ + NADPH + testosterone => pmet_HMR_1976  (cytosol)

1698. (arm) (arm_HMR_1977)
   H+ + NADPH + testosterone => pmet_HMR_1977  (endoplasmic reticulum)

1699. (arm) (arm_HMR_2015)
   4-androstene-3,17-dione + H+ + NADPH => pmet_HMR_2015  (endoplasmic reticulum)

1700. (arm) (arm_HMR_2016)
   5alpha-androstane-3,17-dione + H+ + NADH => pmet_HMR_2016  (cytosol)

1701. (arm) (arm_HMR_2017)
   5alpha-androstane-3,17-dione + H+ + NADH => pmet_HMR_2017  (endoplasmic reticulum)

1702. (arm) (arm_HMR_2018)
   5alpha-androstane-3,17-dione + H+ + NADPH => pmet_HMR_2018  (cytosol)

1703. (arm) (arm_HMR_2019)
   5alpha-androstane-3,17-dione + H+ + NADPH => pmet_HMR_2019  (endoplasmic reticulum)

1704. (No1) (HMR_1479No1)
   4,4-dimethyl-14alpha-formyl-5alpha-cholesta-8,24-dien-3beta-ol [cytosol] + H+ [cytosol] + NADPH [cytosol] + O2 [cytosol] + 0.0440917 prot_Q16850 [extracellular] => 4,4-dimethyl-5alpha-cholesta-8,14,24-trien-3beta-ol [cytosol] + formate [cytosol] + H2O [cytosol] + NADP+ [cytosol]

1705. (arm) (arm_HMR_1484)
   4,4-dimethyl-5alpha-cholesta-8,14,24-trien-3beta-ol + H+ + NADPH => pmet_HMR_1484  (cytosol)

1706. (arm) (arm_HMR_8758)
   formate + NAD+ => pmet_HMR_8758  (cytosol)

1707. (arm) (arm_HMR_1490)
   14-demethyllanosterol + H+ + NADPH + O2 => pmet_HMR_1490  (cytosol)

1708. (arm) (arm_HMR_1493)
   4alpha-hydroxymethyl-4beta-methyl-5alpha-cholesta-8,24-dien-3beta-ol + H+ + NADPH + O2 => pmet_HMR_1493  (cytosol)

1709. (arm) (arm_HMR_1494)
   4alpha-formyl-4beta-methyl-5alpha-cholesta-8,24-dien-3beta-ol + H+ + NADPH + O2 => pmet_HMR_1494  (cytosol)

1710. (arm) (arm_HMR_1502)
   4alpha-methylzymosterol + H+ + NADPH + O2 => pmet_HMR_1502  (cytosol)

1711. (arm) (arm_HMR_1503)
   4alpha-hydroxymethyl-5alpha-cholesta-8,24-dien-3beta-ol + H+ + NADPH + O2 => pmet_HMR_1503  (cytosol)

1712. (arm) (arm_HMR_1504)
   4alpha-formyl-5alpha-cholesta-8,24-dien-3beta-ol + H+ + NADPH + O2 => pmet_HMR_1504  (cytosol)

1713. (No1) (HMR_1539No1)
   4,4-dimethyl-14alpha-formyl-5alpha-cholesta-8-en-3beta-ol [cytosol] + H+ [cytosol] + NADPH [cytosol] + O2 [cytosol] + 0.0440917 prot_Q16850 [extracellular] => 4,4-dimethyl-5alpha-cholesta-8,14-dien-3-beta-ol [cytosol] + formate [cytosol] + H2O [cytosol] + NADP+ [cytosol]

1714. (arm) (arm_HMR_1540)
   4,4-dimethyl-5alpha-cholesta-8,14-dien-3-beta-ol + H+ + NADPH => pmet_HMR_1540  (cytosol)

1715. (arm) (arm_HMR_1543)
   4,4-dimethyl-5alpha-cholesta-8-en-3-beta-ol + H+ + NADPH + O2 => pmet_HMR_1543  (cytosol)

1716. (arm) (arm_HMR_1544)
   4alpha-hydroxymethyl-4beta-methyl-5alpha-cholesta-8-en-3beta-ol + H+ + NADPH + O2 => pmet_HMR_1544  (cytosol)

1717. (arm) (arm_HMR_1545)
   4alpha-formyl-4beta-methyl-5alpha-cholesta-8-en-3beta-ol + H+ + NADPH + O2 => pmet_HMR_1545  (cytosol)

1718. (arm) (arm_HMR_1548)
   4alpha-methyl-cholesta-8-enol + H+ + NADPH + O2 => pmet_HMR_1548  (cytosol)

1719. (arm) (arm_HMR_1549)
   4alpha-hydroxymethyl-5alpha-cholesta-8-en-3beta-ol + H+ + NADPH + O2 => pmet_HMR_1549  (cytosol)

1720. (arm) (arm_HMR_1550)
   4alpha-formyl-5alpha-cholesta-8-en-3beta-ol + H+ + NADPH + O2 => pmet_HMR_1550  (cytosol)

1721. (arm) (arm_HMR_1457)
   dimethylallyl-PP + isopentenyl-pPP => pmet_HMR_1457  (cytosol)

1722. (arm) (arm_HMR_1460)
   geranyl-PP + isopentenyl-pPP => pmet_HMR_1460  (cytosol)

1723. (arm) (arm_HMR_2029)
   2 H+ + O2 + testosterone => pmet_HMR_2029  (cytosol)

1724. (arm) (arm_HMR_2030)
   19-hydroxytestosterone + 2 H+ + O2 => pmet_HMR_2030  (cytosol)

1725. (arm) (arm_HMR_2031)
   19-oxo-testosterone + 2 H+ + O2 => pmet_HMR_2031  (cytosol)

1726. (arm) (arm_HMR_2032)
   4-androstene-3,17-dione + 2 H+ + O2 => pmet_HMR_2032  (cytosol)

1727. (arm) (arm_HMR_2033)
   19-hydroxyandrostenedione + 2 H+ + O2 => pmet_HMR_2033  (cytosol)

1728. (arm) (arm_HMR_2034)
   19-oxoandrostenedione + 2 H+ + O2 => pmet_HMR_2034  (cytosol)

1729. (arm) (arm_HMR_2036)
   estrone + H+ + NADPH => pmet_HMR_2036  (cytosol)

1730. (arm) (arm_HMR_2038)
   estrone 3-sulfate + H2O => pmet_HMR_2038  (cytosol)

1731. (arm) (arm_HMR_2042)
   estradiol-17beta + H+ + NADPH + O2 => pmet_HMR_2042  (cytosol)

1732. (arm) (arm_HMR_2043)
   estradiol-17beta + H+ + NADPH + O2 => pmet_HMR_2043  (endoplasmic reticulum)

1733. (arm) (arm_HMR_2044)
   2-hydroxy-3-methoxy-17beta-estradiol + SAH => pmet_HMR_2044  (cytosol)

1734. (arm) (arm_HMR_2045)
   2-hydroxyestradiol-17beta + SAM => pmet_HMR_2045  (cytosol)

1735. (arm) (arm_HMR_2048)
   4-hydroxy-17beta-estradiol + SAM => pmet_HMR_2048  (cytosol)

1736. (arm) (arm_HMR_2052)
   4-hydroxyestrone + SAM => pmet_HMR_2052  (cytosol)

1737. (arm) (arm_HMR_2053)
   estrone + H+ + NADPH + O2 => pmet_HMR_2053  (cytosol)

1738. (arm) (arm_HMR_2054)
   estrone + H+ + NADPH + O2 => pmet_HMR_2054  (endoplasmic reticulum)

1739. (arm) (arm_HMR_2058)
   2-hydroxyestrone + SAM => pmet_HMR_2058  (cytosol)

1740. (arm) (arm_HMR_2059)
   2-hydroxyestrone + SAM => pmet_HMR_2059  (endoplasmic reticulum)

1741. (arm) (arm_HMR_2060)
   2-hydroxy-3-methoxyestrone + SAH => pmet_HMR_2060  (cytosol)

1742. (arm) (arm_HMR_2068)
   2-hydroxyestrone-1-S-glutathione => pmet_HMR_2068  (cytosol)

1743. (arm) (arm_HMR_2069)
   2-hydroxyestrone-1-S-glutathione => pmet_HMR_2069  (mitochondria)

1744. (arm) (arm_HMR_2070)
   2-hydroxyestrone-1-S-glutathione => pmet_HMR_2070  (endoplasmic reticulum)

1745. (arm) (arm_HMR_2071)
   2-hydroxyestrone-1-S-glutathione => pmet_HMR_2071  (peroxisome)

1746. (arm) (arm_HMR_2072)
   2-hydroxyestrone-4-S-glutathione => pmet_HMR_2072  (cytosol)

1747. (arm) (arm_HMR_2073)
   2-hydroxyestrone-4-S-glutathione => pmet_HMR_2073  (mitochondria)

1748. (arm) (arm_HMR_2074)
   2-hydroxyestrone-4-S-glutathione => pmet_HMR_2074  (endoplasmic reticulum)

1749. (arm) (arm_HMR_2075)
   2-hydroxyestrone-4-S-glutathione => pmet_HMR_2075  (peroxisome)

1750. (arm) (arm_HMR_2083)
   4-hydroxyestrone-2-S-glutathione => pmet_HMR_2083  (cytosol)

1751. (arm) (arm_HMR_2084)
   4-hydroxyestrone-2-S-glutathione => pmet_HMR_2084  (mitochondria)

1752. (arm) (arm_HMR_2085)
   4-hydroxyestrone-2-S-glutathione => pmet_HMR_2085  (endoplasmic reticulum)

1753. (arm) (arm_HMR_2086)
   4-hydroxyestrone-2-S-glutathione => pmet_HMR_2086  (peroxisome)

1754. (arm) (arm_HMR_2095)
   17beta-estradiol-3,4-quinone + GSH => pmet_HMR_2095  (cytosol)

1755. (arm) (arm_HMR_2096)
   17beta-estradiol-3,4-quinone + GSH => pmet_HMR_2096  (mitochondria)

1756. (arm) (arm_HMR_2097)
   17beta-estradiol-3,4-quinone + GSH => pmet_HMR_2097  (endoplasmic reticulum)

1757. (arm) (arm_HMR_2098)
   17beta-estradiol-3,4-quinone + GSH => pmet_HMR_2098  (peroxisome)

1758. (arm) (arm_HMR_2106)
   17beta-estradiol-2,3-quinone + GSH => pmet_HMR_2106  (cytosol)

1759. (arm) (arm_HMR_2107)
   17beta-estradiol-2,3-quinone + GSH => pmet_HMR_2107  (mitochondria)

1760. (arm) (arm_HMR_2108)
   17beta-estradiol-2,3-quinone + GSH => pmet_HMR_2108  (endoplasmic reticulum)

1761. (arm) (arm_HMR_2109)
   17beta-estradiol-2,3-quinone + GSH => pmet_HMR_2109  (peroxisome)

1762. (arm) (arm_HMR_2110)
   17beta-estradiol-2,3-quinone + GSH => pmet_HMR_2110  (cytosol)

1763. (arm) (arm_HMR_2111)
   17beta-estradiol-2,3-quinone + GSH => pmet_HMR_2111  (mitochondria)

1764. (arm) (arm_HMR_2112)
   17beta-estradiol-2,3-quinone + GSH => pmet_HMR_2112  (endoplasmic reticulum)

1765. (arm) (arm_HMR_2113)
   17beta-estradiol-2,3-quinone + GSH => pmet_HMR_2113  (peroxisome)

1766. (arm) (arm_HMR_3540)
   cholesterol-ester-myrist + H2O => pmet_HMR_3540  (lysosome)

1767. (arm) (arm_HMR_3545)
   cholesterol-ester-palm + H2O => pmet_HMR_3545  (lysosome)

1768. (arm) (arm_HMR_3546)
   cholesterol-ester-7-hexa + H2O => pmet_HMR_3546  (lysosome)

1769. (arm) (arm_HMR_3551)
   cholesterol-ester-stea + H2O => pmet_HMR_3551  (lysosome)

1770. (arm) (arm_HMR_3552)
   cholesterol-ester-ol + H2O => pmet_HMR_3552  (lysosome)

1771. (arm) (arm_HMR_3574)
   cholesterol-ester-linolen + H2O => pmet_HMR_3574  (lysosome)

1772. (arm) (arm_HMR_3577)
   cholesterol-ester-5,8,11,14,17-eico + H2O => pmet_HMR_3577  (lysosome)

1773. (arm) (arm_HMR_3581)
   cholesterol-ester-4,7,10,13,16,19-doco + H2O => pmet_HMR_3581  (lysosome)

1774. (arm) (arm_HMR_3586)
   cholesterol-ester-lin + H2O => pmet_HMR_3586  (lysosome)

1775. (arm) (arm_HMR_3588)
   cholesterol-ester-dihomo-gamma + H2O => pmet_HMR_3588  (lysosome)

1776. (arm) (arm_HMR_3589)
   cholesterol-ester-arach + H2O => pmet_HMR_3589  (lysosome)

1777. (arm) (arm_HMR_3625)
   cholesterol + lauroyl-CoA => pmet_HMR_3625  (endoplasmic reticulum)

1778. (arm) (arm_HMR_3626)
   cholesterol + tridecanoyl-CoA => pmet_HMR_3626  (endoplasmic reticulum)

1779. (arm) (arm_HMR_3627)
   cholesterol + myristoyl-CoA => pmet_HMR_3627  (endoplasmic reticulum)

1780. (arm) (arm_HMR_3628)
   (9E)-tetradecenoyl-CoA + cholesterol => pmet_HMR_3628  (endoplasmic reticulum)

1781. (arm) (arm_HMR_3629)
   (7Z)-tetradecenoyl-CoA + cholesterol => pmet_HMR_3629  (endoplasmic reticulum)

1782. (arm) (arm_HMR_3630)
   5-tetradecenoyl-CoA + cholesterol => pmet_HMR_3630  (endoplasmic reticulum)

1783. (arm) (arm_HMR_3631)
   cholesterol + pentadecanoyl-CoA => pmet_HMR_3631  (endoplasmic reticulum)

1784. (arm) (arm_HMR_3632)
   cholesterol + palmitoyl-CoA => pmet_HMR_3632  (endoplasmic reticulum)

1785. (arm) (arm_HMR_3633)
   7-hexadecenoyl-CoA + cholesterol => pmet_HMR_3633  (endoplasmic reticulum)

1786. (arm) (arm_HMR_3634)
   cholesterol + palmitoleoyl-CoA => pmet_HMR_3634  (endoplasmic reticulum)

1787. (arm) (arm_HMR_3635)
   cholesterol + heptadecanoyl-CoA => pmet_HMR_3635  (endoplasmic reticulum)

1788. (arm) (arm_HMR_3636)
   (10Z)-heptadecenoyl-CoA + cholesterol => pmet_HMR_3636  (endoplasmic reticulum)

1789. (arm) (arm_HMR_3637)
   9-heptadecenoyl-CoA + cholesterol => pmet_HMR_3637  (endoplasmic reticulum)

1790. (arm) (arm_HMR_3638)
   cholesterol + stearoyl-CoA => pmet_HMR_3638  (endoplasmic reticulum)

1791. (arm) (arm_HMR_3639)
   (13Z)-octadecenoyl-CoA + cholesterol => pmet_HMR_3639  (endoplasmic reticulum)

1792. (arm) (arm_HMR_3640)
   cholesterol + cis-vaccenoyl-CoA => pmet_HMR_3640  (endoplasmic reticulum)

1793. (arm) (arm_HMR_3641)
   cholesterol + oleoyl-CoA => pmet_HMR_3641  (endoplasmic reticulum)

1794. (arm) (arm_HMR_3642)
   (9E)-octadecenoyl-CoA + cholesterol => pmet_HMR_3642  (endoplasmic reticulum)

1795. (arm) (arm_HMR_3643)
   (7Z)-octadecenoyl-CoA + cholesterol => pmet_HMR_3643  (endoplasmic reticulum)

1796. (arm) (arm_HMR_3644)
   (6Z,9Z)-octadecadienoyl-CoA + cholesterol => pmet_HMR_3644  (endoplasmic reticulum)

1797. (arm) (arm_HMR_3645)
   cholesterol + nonadecanoyl-CoA => pmet_HMR_3645  (endoplasmic reticulum)

1798. (arm) (arm_HMR_3646)
   cholesterol + eicosanoyl-CoA => pmet_HMR_3646  (endoplasmic reticulum)

1799. (arm) (arm_HMR_3647)
   (13Z)-eicosenoyl-CoA + cholesterol => pmet_HMR_3647  (endoplasmic reticulum)

1800. (arm) (arm_HMR_3648)
   (11Z)-eicosenoyl-CoA + cholesterol => pmet_HMR_3648  (endoplasmic reticulum)

1801. (arm) (arm_HMR_3649)
   9-eicosenoyl-CoA + cholesterol => pmet_HMR_3649  (endoplasmic reticulum)

1802. (arm) (arm_HMR_3650)
   (8Z,11Z)-eicosadienoyl-CoA + cholesterol => pmet_HMR_3650  (endoplasmic reticulum)

1803. (arm) (arm_HMR_3651)
   (5Z,8Z,11Z)-eicosatrienoyl-CoA + cholesterol => pmet_HMR_3651  (endoplasmic reticulum)

1804. (arm) (arm_HMR_3652)
   cholesterol + heneicosanoyl-CoA => pmet_HMR_3652  (endoplasmic reticulum)

1805. (arm) (arm_HMR_3653)
   cholesterol + docosanoyl-CoA => pmet_HMR_3653  (endoplasmic reticulum)

1806. (arm) (arm_HMR_3654)
   (13Z)-docosenoyl-CoA + cholesterol => pmet_HMR_3654  (endoplasmic reticulum)

1807. (arm) (arm_HMR_3655)
   (11Z)-docosenoyl-CoA + cholesterol => pmet_HMR_3655  (endoplasmic reticulum)

1808. (arm) (arm_HMR_3656)
   cholesterol + tricosanoyl-CoA => pmet_HMR_3656  (endoplasmic reticulum)

1809. (arm) (arm_HMR_3657)
   cholesterol + tetracosanoyl-CoA => pmet_HMR_3657  (endoplasmic reticulum)

1810. (arm) (arm_HMR_3658)
   (15Z)-tetracosenoyl-CoA + cholesterol => pmet_HMR_3658  (endoplasmic reticulum)

1811. (arm) (arm_HMR_3659)
   cholesterol + hexacosanoyl-CoA => pmet_HMR_3659  (endoplasmic reticulum)

1812. (arm) (arm_HMR_3660)
   cholesterol + hexacosenoyl-CoA => pmet_HMR_3660  (endoplasmic reticulum)

1813. (arm) (arm_HMR_3661)
   cholesterol + linolenoyl-CoA => pmet_HMR_3661  (endoplasmic reticulum)

1814. (arm) (arm_HMR_3662)
   (6Z,9Z,12Z,15Z)-octadecatetraenoyl-CoA + cholesterol => pmet_HMR_3662  (endoplasmic reticulum)

1815. (arm) (arm_HMR_3663)
   (8Z,11Z,14Z,17Z)-eicosatetraenoyl-CoA + cholesterol => pmet_HMR_3663  (endoplasmic reticulum)

1816. (arm) (arm_HMR_3664)
   (5Z,8Z,11Z,14Z,17Z)-eicosapentaenoyl-CoA + cholesterol => pmet_HMR_3664  (endoplasmic reticulum)

1817. (arm) (arm_HMR_3665)
   (7Z,10Z,13Z,16Z,19Z)-docosapentaenoyl-CoA + cholesterol => pmet_HMR_3665  (endoplasmic reticulum)

1818. (arm) (arm_HMR_3666)
   (9Z,12Z,15Z,18Z,21Z)-tetracosapentaenoyl-CoA + cholesterol => pmet_HMR_3666  (endoplasmic reticulum)

1819. (arm) (arm_HMR_3667)
   (6Z,9Z,12Z,15Z,18Z,21Z)-tetracosahexaenoyl-CoA + cholesterol => pmet_HMR_3667  (endoplasmic reticulum)

1820. (arm) (arm_HMR_3668)
   (4Z,7Z,10Z,13Z,16Z,19Z)-docosahexaenoyl-CoA + cholesterol => pmet_HMR_3668  (endoplasmic reticulum)

1821. (arm) (arm_HMR_3669)
   (11Z,14Z,17Z)-eicosatrienoyl-CoA + cholesterol => pmet_HMR_3669  (endoplasmic reticulum)

1822. (arm) (arm_HMR_3670)
   13,16,19-docosatrienoyl-CoA + cholesterol => pmet_HMR_3670  (endoplasmic reticulum)

1823. (arm) (arm_HMR_3671)
   10,13,16,19-docosatetraenoyl-CoA + cholesterol => pmet_HMR_3671  (endoplasmic reticulum)

1824. (arm) (arm_HMR_3672)
   12,15,18,21-tetracosatetraenoyl-CoA + cholesterol => pmet_HMR_3672  (endoplasmic reticulum)

1825. (arm) (arm_HMR_3673)
   cholesterol + linoleoyl-CoA => pmet_HMR_3673  (endoplasmic reticulum)

1826. (arm) (arm_HMR_3674)
   cholesterol + gamma-linolenoyl-CoA => pmet_HMR_3674  (endoplasmic reticulum)

1827. (arm) (arm_HMR_3675)
   cholesterol + dihomo-gamma-linolenoyl-CoA => pmet_HMR_3675  (endoplasmic reticulum)

1828. (arm) (arm_HMR_3676)
   arachidonyl-CoA + cholesterol => pmet_HMR_3676  (endoplasmic reticulum)

1829. (arm) (arm_HMR_3677)
   (7Z,10Z,13Z,16Z)-docosatetraenoyl-CoA + cholesterol => pmet_HMR_3677  (endoplasmic reticulum)

1830. (arm) (arm_HMR_3678)
   (9Z,12Z,15Z,18Z)-tetracosatetraenoyl-CoA + cholesterol => pmet_HMR_3678  (endoplasmic reticulum)

1831. (arm) (arm_HMR_3679)
   (6Z,9Z,12Z,15Z,18Z)-tetracosapentaenoyl-CoA + cholesterol => pmet_HMR_3679  (endoplasmic reticulum)

1832. (arm) (arm_HMR_3680)
   (4Z,7Z,10Z,13Z,16Z)-docosapentaenoyl-CoA + cholesterol => pmet_HMR_3680  (endoplasmic reticulum)

1833. (arm) (arm_HMR_3681)
   (11Z,14Z)-eicosadienoyl-CoA + cholesterol => pmet_HMR_3681  (endoplasmic reticulum)

1834. (arm) (arm_HMR_3682)
   (13Z,16Z)-docosadienoyl-CoA + cholesterol => pmet_HMR_3682  (endoplasmic reticulum)

1835. (arm) (arm_HMR_3683)
   10,13,16-docosatrienoyl-CoA + cholesterol => pmet_HMR_3683  (endoplasmic reticulum)

1836. (arm) (arm_HMR_3684)
   cholesterol-ester-laur + H2O => pmet_HMR_3684  (endoplasmic reticulum)

1837. (arm) (arm_HMR_3685)
   cholesterol-ester-tridec + H2O => pmet_HMR_3685  (endoplasmic reticulum)

1838. (arm) (arm_HMR_3686)
   cholesterol-ester-myrist + H2O => pmet_HMR_3686  (endoplasmic reticulum)

1839. (arm) (arm_HMR_3687)
   cholesterol-ester-9-tetrade + H2O => pmet_HMR_3687  (endoplasmic reticulum)

1840. (arm) (arm_HMR_3688)
   cholesterol-ester-7-tetrade + H2O => pmet_HMR_3688  (endoplasmic reticulum)

1841. (arm) (arm_HMR_3689)
   cholesterol-ester-5-tetra + H2O => pmet_HMR_3689  (endoplasmic reticulum)

1842. (arm) (arm_HMR_3690)
   cholesterol-ester-penta + H2O => pmet_HMR_3690  (endoplasmic reticulum)